De Novo Triacylglycerol Biosynthesis TG(21:0/a-21:0/19:0) (SMP0035613, PW036515)

Organism: Homo sapiens
Category: Metabolic

Description
A triglyceride (TG, triacylglycerol, TAG, or triacylglyceride) is an ester derived from glycerol and three fatty acids. Triglycerides are the main constituents of body fat in humans and other animals, as well as vegetable fat. They are also present in the blood to enable the bidirectional transference of adipose fat and blood glucose from the liver, and are a major component of human skin oils. (Wikipedia) De novo biosynthesis of triglycerides is also known as the phosphatidic acid pathway, and it is mainly associated with the liver and adipose tissue. All membrane-localized enzymes are coloured dark green in the image. First, dihydroxyacetone phosphate (or glycerone phosphate) from glycolysis is used by the cytosolic enzyme glycerol-3-phosphate dehydrogenase [NAD(+)] to synthesize sn-glycerol 3-phosphate. Second, the mitochondrial outer membrane enzyme glycerol-3-phosphate acyltransferase esterifies an acyl-group to the sn-1 position of sn-glycerol 3-phosphate to form 1-acyl-sn-glycerol 3-phosphate (lysophosphatidic acid or LPA). The next three steps are localized to the endoplasmic reticulum membrane. The enzyme 1-acyl-sn-glycerol-3-phosphate acyltransferase converts LPA into phosphatidic acid (1,2-diacyl-sn-glycerol 3-phosphate) by esterifying an acyl-group to the sn-2 position of the glycerol backbone. Next, magnesium-dependent phosphatidate phosphatase catalyzes the conversion of phosphatidic acid into diacylglycerol. Last, the enzyme diacylglycerol O-acyltransferase synthesizes triacylglycerol from diacylglycerol and a fatty acyl-CoA.

Proteins
Glycerol-3-phosphate acyltransferase 1, mitochondrial (GPAM, Q9HCL2); Glycerol-3-phosphate dehydrogenase [NAD(+)], cytoplasmic (GPD1, P21695); 1-acyl-sn-glycerol-3-phosphate acyltransferase alpha (AGPAT1, Q99943); Diacylglycerol O-acyltransferase 1 (DGAT1, O75907); Phosphatidate phosphatase LPIN1 (LPIN1, Q14693)

Metabolites
Anteisoheneicosanoyl-CoA; Coenzyme A; DG(21:0/a-21:0/0:0); Dihydroxyacetone phosphate; Glycerol 3-phosphate; Heneicosanoyl-CoA; Hydrogen Ion; LPA(21:0/0:0); NAD; NADH; Nonadecanoyl-CoA; PA(21:0/a-21:0); Phosphate; TG(21:0/a-21:0/19:0); Water

Reactions and transport
1. NADH + Dihydroxyacetone phosphate + Hydrogen Ion => NAD + Glycerol 3-phosphate; enzyme: Glycerol-3-phosphate dehydrogenase [NAD(+)], cytoplasmic (GPD1)
2. Heneicosanoyl-CoA + Glycerol 3-phosphate => Coenzyme A + LPA(21:0/0:0); enzyme: Glycerol-3-phosphate acyltransferase 1, mitochondrial (GPAM)
3. Anteisoheneicosanoyl-CoA + LPA(21:0/0:0) => Coenzyme A + PA(21:0/a-21:0); enzyme: 1-acyl-sn-glycerol-3-phosphate acyltransferase alpha (AGPAT1)
4. PA(21:0/a-21:0) + Water => DG(21:0/a-21:0/0:0) + Phosphate; enzyme: Phosphatidate phosphatase LPIN1 (LPIN1)
5. Nonadecanoyl-CoA + DG(21:0/a-21:0/0:0) => Coenzyme A + TG(21:0/a-21:0/19:0); enzyme: Diacylglycerol O-acyltransferase 1 (DGAT1)

Linked pathways
Glycolysis via Dihydroxyacetone phosphate

References
PMID 18238778, PMID 21873652, PMID 16214399, PMID 8944226, PMID 24549054, PMID 7772607, PMID 14702039, PMID 17974005